One subsystem of AGORA2 Helicobacter pylori Hp P 16, a genome-scale metabolic model of Helicobacter pylori Hp P 16, version 2.01: 3 reactions and 3 genes.
Reactions are grouped by the subsystem they have in other AGORA2 strains.

1. 6, 7-Dihydropteridine Reductase, EC 1.5.1.34
   6,7-dihydrobiopterin + H+ + NADH => NAD+ + 5,6,7,8-tetrahydrobiopterin  (cytoplasm)
   Genes: AYS05_RS02670 or AYS05_RS03675
   MetaNetX MNXR97436

2. GTP Cyclohydrolase I, EC 3.5.4.16
   GTP + H2O => 7,8-dihydroneopterin 3-triphosphate(4-) + Formate + H+  (cytoplasm)
   Genes: 992081.3.580_1.peg
   Rhea 17476; KEGG R00424; MetaNetX MNXR100453

3. NADPH:6, 7-Dihydropteridine Oxidoreductase Ec:1.5.1.34
   6,7-dihydrobiopterin + H+ + NADPH => NADP+ + 5,6,7,8-tetrahydrobiopterin  (cytoplasm)
   Genes: AYS05_RS03675 or AYS05_RS02670
   MetaNetX MNXR105334

Genes: AYS05_RS02670, AYS05_RS03675, 992081.3.580_1.peg

Subsystem: Tetrahydrobiopterin metabolism